Heme synthesis in Sarcina nov ERR2221284
Subsystem of AGORA2 Sarcina nov ERR2221284, a genome-scale metabolic model of Sarcina nov ERR2221284, version 2.01. It holds 5 reactions and 5 genes.

1. Coproporphyrinogen Oxidase (O2 Required) (CPPPGO), EC 1.3.3.3
   Coproporphyrinogen III + 2 proton + O2 → 2 Carbon dioxide + 2 Water + Protoporphyrinogen IX  (cytosol)
   Genes: ERR2221284.contigs.RAST.CDS.1338

2. glutamate-1-semialdehyde aminotransferase (G1SAT), EC 5.4.3.8
   L-Glutamate 1-semialdehyde ⇌ 5-Amino-4-oxopentanoate  (cytosol)
   Genes: ERR2221284.contigs.RAST.CDS.1595

3. Porphobilinogen Synthase (PPBNGS), EC 4.2.1.24
   2 5-Amino-4-oxopentanoate → 2 Water + proton + Porphobilinogen  (cytosol)
   Genes: ERR2221284.contigs.RAST.CDS.1594

4. Hydroxymethylbilane Synthase (HMBS), EC 2.5.1.61, 4.3.1.8
   Water + 4 Porphobilinogen → Hydroxymethylbilane + 4 Ammonium  (cytosol)
   Genes: ERR2221284.contigs.RAST.CDS.1592

5. Uroporphyrinogen-Iii Synthase (UPP3S), EC 4.2.1.75
   Hydroxymethylbilane → Water + Uroporphyrinogen III  (cytosol)
   Genes: ERR2221284.contigs.RAST.CDS.1593

Genes: ERR2221284.contigs.RAST.CDS.1338, ERR2221284.contigs.RAST.CDS.1595, ERR2221284.contigs.RAST.CDS.1592, ERR2221284.contigs.RAST.CDS.1594, ERR2221284.contigs.RAST.CDS.1593